FOLATE-SYN-GS1 in an organism or community that the file does not name
Subsystem of MAG4 (Sahak212/metabolic_models), a genome-scale metabolic model of an organism or community that the file does not name. It holds 14 reactions and 4 genes.

reaction | equation | compartment | EC | gene rule | PMID
rxn00299_c0: GTP 7,8-8,9-dihydrolase | H2O + GTP → 2 H+ + Formate + 7,8-Dihydroneopterin 3'-triphosphate | cytosol | 3.5.4.16 | contig_2_732261_731707 | -
rxn03419_c0: formamidopyrimidine nucleoside triphosphate amidohydrolase | H2O + Formamidopyrimidine nucleoside triphosphate ⇌ H+ + Formate + 2,5-Diaminopyrimidine nucleoside triphosphate | cytosol | 3.5.4.16 | contig_2_732261_731707 | -
rxn03421_c0: 2,5-Diaminopyrimidine nucleoside triphosphate mutase | 2,5-Diaminopyrimidine nucleoside triphosphate ⇌ 2,5-Diamino-6-(5'-triphosphoryl-3',4'-trihydroxy-2'-oxopentyl)- amino-4-oxopyrimidine | cytosol | 3.5.4.16 | contig_2_732261_731707 | -
rxn03174_c0: 2-Amino-4-hydroxy-6-(erythro-1,2,3-trihydroxypropyl) dihydropteridine triphosphate hydrolase | 2,5-Diamino-6-(5'-triphosphoryl-3',4'-trihydroxy-2'-oxopentyl)- amino-4-oxopyrimidine → H2O + 7,8-Dihydroneopterin 3'-triphosphate | cytosol | 3.5.4.16 | contig_2_732261_731707 | -
rxn03167_c0: 2-Amino-4-hydroxy-6-(erythro-1,2,3-trihydroxypropyl) dihydropteridine triphosphate phosphohydrolase (alkaline optimum) | 3 H2O + 7,8-Dihydroneopterin 3'-triphosphate → 3 Phosphate + 2 H+ + Dihydroneopterin | cytosol | 3.1.3.2, 3.1.3.1 | contig_2_464393_465667 | -
rxn00302_c0: GTP 8,9-hydrolase | H2O + GTP → H+ + Formamidopyrimidine nucleoside triphosphate | cytosol | 3.5.4.16 | contig_2_732261_731707 | -
rxn00743_c0: Glycerone phosphate phosphohydrolase (alkaline optimum) | H2O + Glycerone-phosphate → Phosphate + Glycerone | cytosol | 3.1.3.2 | contig_2_464393_465667 | -
rxn01210_c0: 10-Formyltetrahydrofolate:L-glutamate ligase (ADP-forming) | ATP + L-Glutamate + 10-Formyltetrahydrofolate → Phosphate + H+ + ADP + 10-Formyl-THF-L-glutamate | cytosol | 6.3.2.12 | contig_4_490452_489169 | -
rxn01539_c0: thiamin monophosphate phosphohydrolase | H2O + Thiamine phosphate → Phosphate + Thiamin | cytosol | 3.1.3.2 | contig_2_464393_465667 | -
rxn02166_c0: 4-Nitrophenyl phosphate phosphohydrolase | H2O + 4-Nitrophenyl phosphate → Phosphate + PNP | cytosol | 3.1.3.2 | contig_2_464393_465667 | -
rxn02200_c0: 2-amino-4-hydroxy-6-hydroxymethyl-7,8-dihydropteridine:4-aminobenzoate 2-amino-4-hydroxydihydropteridine-6-methenyltransferase | ABEE + 6-hydroxymethyl dihydropterin → H2O + Dihydropteroate | cytosol | 2.5.1.15 | contig_2_979849_980637 | -
rxn01603_c0: 7,8-dihydropteroate:L-glutamate ligase (ADP-forming) | ATP + L-Glutamate + Dihydropteroate → Phosphate + H+ + ADP + Dihydrofolate | cytosol | 6.3.2.12 | contig_4_490452_489169 | -
rxn02201_c0: 2-amino-4-hydroxy-6-hydroxymethyl-7,8-dihydropteridine-diphosphate:4-aminobenzoate 2-amino-4-hydroxydihydropteridine-6-methenyltransferase | ABEE + 2-Amino-4-hydroxy-6-hydroxymethyl-7-8-dihydropteridinediphosphate → PPi + H+ + Dihydropteroate | cytosol | 2.5.1.15 | contig_2_979849_980637 | -
rxn25123_c0: alkaline phosphatase | H2O + ethylphosphate → Phosphate + Ethanol | cytosol | 3.1.3.2, 3.1.3.1 | contig_2_464393_465667 | -

Genes: contig_2_732261_731707, contig_2_464393_465667, contig_4_490452_489169, contig_2_979849_980637